Cell Envelope Biosynthesis in an organism or community that the file does not name
Subsystem of V_parvula (behzadk/ParaGEM), a genome-scale metabolic model of an organism or community that the file does not name. It holds 80 reactions and 25 genes.
The model file names no subsystems; reactions are grouped by the subsystem or pathway that their identifiers have in BiGG, VMH, KEGG or MetaCyc, so a group may be only a fragment of its pathway.

1. 3-oxoacyl-[acyl-carrier-protein] reductase (n-C4:0) (3OAR40), EC 1.1.1.100
   Acetoacetyl-ACP + H+ + NADPH <-> (3R)-3-Hydroxyacyl-[acyl-carrier protein] + NADP+  (cytosol)
   Genes: ACZ24382_1

2. 3-hydroxyacyl-[acyl-carrier-protein] dehydratase (n-C4:0) (3HAD40), EC 4.2.1.58
   (3R)-3-Hydroxyacyl-[acyl-carrier protein] -> But-2-enoyl-[acyl-carrier protein] + H2O  (cytosol)
   Genes: ACZ24217_1

3. Enoyl-[acyl-carrier-protein] reductase (NADH) (n-C4:0) (EAR40x), EC 2.3.1.-
   But-2-enoyl-[acyl-carrier protein] + H+ + NADH -> Butyryl-ACP (n-C4:0ACP) + NAD+  (cytosol)
   Genes: ACZ24380_1

4. 3-oxoacyl-[acyl-carrier-protein] synthase (n-C6:0) (3OAS60), EC 2.3.1.86
   Butyryl-ACP (n-C4:0ACP) + H+ + Malonyl-[acyl-carrier protein] -> 3-Oxohexanoyl-[acyl-carrier protein] + Acyl carrier protein + CO2  (cytosol)
   Genes: ACZ24379_1 or ACZ24385_1

5. 3-oxoacyl-[acyl-carrier-protein] reductase (n-C6:0) (3OAR60), EC 2.3.1.86
   3-Oxohexanoyl-[acyl-carrier protein] + H+ + NADPH <-> (R)-3-Hydroxyhexanoyl-[acyl-carrier protein] + NADP+  (cytosol)
   Genes: ACZ24382_1

6. 3-hydroxyacyl-[acyl-carrier-protein] dehydratase (n-C6:0) (3HAD60), EC 4.2.1.59
   (R)-3-Hydroxyhexanoyl-[acyl-carrier protein] -> H2O + Trans-Hex-2-enoyl-[acyl-carrier protein]  (cytosol)
   Genes: ACZ24217_1

7. Enoyl-[acyl-carrier-protein] reductase (NADH) (n-C6:0) (EAR60x), EC 2.3.1.-
   H+ + NADH + Trans-Hex-2-enoyl-[acyl-carrier protein] -> Hexanoyl-ACP (n-C6:0ACP) + NAD+  (cytosol)
   Genes: ACZ24380_1

8. 3-oxoacyl-[acyl-carrier-protein] synthase (n-C8:0) (3OAS80), EC 2.3.1.86
   H+ + Hexanoyl-ACP (n-C6:0ACP) + Malonyl-[acyl-carrier protein] -> 3-Oxooctanoyl-[acyl-carrier protein] + Acyl carrier protein + CO2  (cytosol)
   Genes: ACZ24379_1 or ACZ24385_1

9. 3-oxoacyl-[acyl-carrier-protein] reductase (n-C8:0) (3OAR80), EC 2.3.1.86
   3-Oxooctanoyl-[acyl-carrier protein] + H+ + NADPH <-> (R)-3-Hydroxyoctanoyl-[acyl-carrier protein] + NADP+  (cytosol)
   Genes: ACZ24382_1

10. 3-hydroxyacyl-[acyl-carrier-protein] dehydratase (n-C8:0) (3HAD80), EC 4.2.1.59
   (R)-3-Hydroxyoctanoyl-[acyl-carrier protein] -> H2O + Trans-Oct-2-enoyl-[acyl-carrier protein]  (cytosol)
   Genes: ACZ24217_1

11. Enoyl-[acyl-carrier-protein] reductase (NADH) (n-C8:0) (EAR80x), EC 2.3.1.-
   H+ + NADH + Trans-Oct-2-enoyl-[acyl-carrier protein] -> NAD+ + Octanoyl-ACP (n-C8:0ACP)  (cytosol)
   Genes: ACZ24380_1

12. 3-oxoacyl-[acyl-carrier-protein] synthase (n-C10:0) (3OAS100), EC 2.3.1.86
   H+ + Malonyl-[acyl-carrier protein] + Octanoyl-ACP (n-C8:0ACP) -> 3-Oxodecanoyl-[acyl-carrier protein] + Acyl carrier protein + CO2  (cytosol)
   Genes: ACZ24379_1 or ACZ24385_1

13. 3-oxoacyl-[acyl-carrier-protein] reductase (n-C10:0) (3OAR100), EC 2.3.1.86
   3-Oxodecanoyl-[acyl-carrier protein] + H+ + NADPH <-> (R)-3-Hydroxydecanoyl-[acyl-carrier protein] + NADP+  (cytosol)
   Genes: ACZ24382_1

14. 3-hydroxyacyl-[acyl-carrier-protein] dehydratase (n-C10:0) (3HAD100), EC 4.2.1.59
   (R)-3-Hydroxydecanoyl-[acyl-carrier protein] -> H2O + Trans-Dec-2-enoyl-[acyl-carrier protein]  (cytosol)
   Genes: ACZ24217_1

15. Enoyl-[acyl-carrier-protein] reductase (NADH) (n-C10:0) (EAR100x), EC 2.3.1.-
   H+ + NADH + Trans-Dec-2-enoyl-[acyl-carrier protein] -> Decanoyl-ACP (n-C10:0ACP) + NAD+  (cytosol)
   Genes: ACZ24380_1

16. 3-oxoacyl-[acyl-carrier-protein] synthase (n-C12:0) (3OAS120), EC 2.3.1.86
   Decanoyl-ACP (n-C10:0ACP) + H+ + Malonyl-[acyl-carrier protein] -> 3-Oxododecanoyl-[acyl-carrier protein] + Acyl carrier protein + CO2  (cytosol)
   Genes: ACZ24379_1 or ACZ24385_1

17. 3-oxoacyl-[acyl-carrier-protein] reductase (n-C12:0) (3OAR120), EC 2.3.1.86
   3-Oxododecanoyl-[acyl-carrier protein] + H+ + NADPH <-> (R)-3-Hydroxydodecanoyl-[acyl-carrier protein] + NADP+  (cytosol)
   Genes: ACZ24382_1

18. 3-hydroxyacyl-[acyl-carrier-protein] dehydratase (n-C12:0) (3HAD120), EC 4.2.1.59
   (R)-3-Hydroxydodecanoyl-[acyl-carrier protein] -> H2O + Trans-Dodec-2-enoyl-[acyl-carrier protein]  (cytosol)
   Genes: ACZ24217_1

19. Enoyl-[acyl-carrier-protein] reductase (NADH) (n-C12:0) (EAR120x), EC 2.3.1.-
   H+ + NADH + Trans-Dodec-2-enoyl-[acyl-carrier protein] -> Dodecanoyl-ACP (n-C12:0ACP) + NAD+  (cytosol)
   Genes: ACZ24380_1

20. 3-oxoacyl-[acyl-carrier-protein] synthase (n-C14:0) (3OAS140), EC 2.3.1.86
   Dodecanoyl-ACP (n-C12:0ACP) + H+ + Malonyl-[acyl-carrier protein] -> 3-Oxotetradecanoyl-[acyl-carrier protein] + Acyl carrier protein + CO2  (cytosol)
   Genes: ACZ24379_1 or ACZ24385_1

21. 3-oxoacyl-[acyl-carrier-protein] reductase (n-C14:0) (3OAR140), EC 2.3.1.86
   3-Oxotetradecanoyl-[acyl-carrier protein] + H+ + NADPH <-> (R)-3-Hydroxytetradecanoyl-[acyl-carrier protein] + NADP+  (cytosol)
   Genes: ACZ24382_1

22. 3-hydroxyacyl-[acyl-carrier-protein] dehydratase (n-C14:0) (3HAD140), EC 4.2.1.59
   (R)-3-Hydroxytetradecanoyl-[acyl-carrier protein] -> H2O + Trans-Tetradec-2-enoyl-[acyl-carrier protein]  (cytosol)
   Genes: ACZ24217_1

23. Enoyl-[acyl-carrier-protein] reductase (NADH) (n-C14:0) (EAR140x), EC 2.3.1.-
   H+ + NADH + Trans-Tetradec-2-enoyl-[acyl-carrier protein] -> Myristoyl-ACP (n-C14:0ACP) + NAD+  (cytosol)
   Genes: ACZ24380_1

24. 3-oxoacyl-[acyl-carrier-protein] synthase (n-C16:0) (3OAS160), EC 2.3.1.86
   H+ + Malonyl-[acyl-carrier protein] + Myristoyl-ACP (n-C14:0ACP) -> 3-Oxohexadecanoyl-[acyl-carrier protein] + Acyl carrier protein + CO2  (cytosol)
   Genes: ACZ24379_1 or ACZ24385_1

25. 3-oxoacyl-[acyl-carrier-protein] reductase (n-C16:0) (3OAR160), EC 2.3.1.86
   3-Oxohexadecanoyl-[acyl-carrier protein] + H+ + NADPH <-> R-3-hydroxypalmitoyl-[acyl-carrier protein] + NADP+  (cytosol)
   Genes: ACZ24382_1

26. 3-hydroxyacyl-[acyl-carrier-protein] dehydratase (n-C16:0) (3HAD160), EC 4.2.1.59
   R-3-hydroxypalmitoyl-[acyl-carrier protein] -> H2O + Trans-Hexadec-2-enoyl-[acyl-carrier protein]  (cytosol)
   Genes: ACZ24217_1

27. Enoyl-[acyl-carrier-protein] reductase (NADH) (n-C16:0) (EAR160x), EC 1.3.1.9
   H+ + NADH + Trans-Hexadec-2-enoyl-[acyl-carrier protein] -> NAD+ + Palmitoyl-ACP (n-C16:0ACP)  (cytosol)
   Genes: ACZ24380_1

28. 3-oxoacyl-[acyl-carrier-protein] synthase (n-C18:0) (3OAS180), EC 2.3.1.41
   H+ + Malonyl-[acyl-carrier protein] + Palmitoyl-ACP (n-C16:0ACP) -> 3-Oxooctadecanoyl-[acyl-carrier protein] + Acyl carrier protein + CO2  (cytosol)
   Genes: ACZ24379_1 or ACZ24385_1

29. 3-oxoacyl-[acyl-carrier-protein] reductase (n-C18:0) (3OAR180), EC 1.1.1.100
   3-Oxooctadecanoyl-[acyl-carrier protein] + H+ + NADPH <-> (R)-3-Hydroxyoctadecanoyl-[acyl-carrier protein] + NADP+  (cytosol)
   Genes: ACZ24382_1

30. 3-hydroxyacyl-[acyl-carrier-protein] dehydratase (n-C18:0) (3HAD180), EC 4.2.1.61
   (R)-3-Hydroxyoctadecanoyl-[acyl-carrier protein] -> H2O + Trans-octadec-2-enoyl-[acyl-carrier protein]  (cytosol)
   Genes: ACZ24217_1

31. Enoyl-[acyl-carrier-protein] reductase (NADH) (n-C18:0) (EAR180x), EC 1.3.1.9
   H+ + NADH + Trans-octadec-2-enoyl-[acyl-carrier protein] -> NAD+ + Octadecanoyl-ACP (n-C18:0ACP)  (cytosol)
   Genes: ACZ24380_1

32. Acyl-[acyl-carrier-protein] synthetase (n-C14:0) (AACPS1), EC 6.2.1.20
   Acyl carrier protein + ATP + Tetradecanoate (n-C14:0) -> AMP + Myristoyl-ACP (n-C14:0ACP) + Diphosphate  (cytosol)

33. Acyl-[acyl-carrier-protein] synthetase  (n-C14:1) (AACPS2), EC 6.2.1.20
   Acyl carrier protein + ATP + Tetradecenoate (n-C14:1) -> AMP + Diphosphate + Cis-tetradec-7-enoyl-[acyl-carrier protein] (n-C14:1)  (cytosol)

34. 3-oxoacyl-[acyl-carrier-protein] synthase (n-C16:1) (3OAS161), EC 2.3.1.41
   H+ + Malonyl-[acyl-carrier protein] + Cis-tetradec-7-enoyl-[acyl-carrier protein] (n-C14:1) -> 3-oxo-cis-palm-9-eoyl-[acyl-carrier protein] + Acyl carrier protein + CO2  (cytosol)
   Genes: ACZ24379_1 or ACZ24385_1

35. 3-oxoacyl-[acyl-carrier-protein] reductase (n-C16:1) (3OAR161), EC 1.1.1.100
   3-oxo-cis-palm-9-eoyl-[acyl-carrier protein] + H+ + NADPH -> (R)-3-hydroxy-cis-palm-9-eoyl-[acyl-carrier protein] + NADP+  (cytosol)
   Genes: ACZ24382_1

36. 3-hydroxyacyl-[acyl-carrier-protein] dehydratase (n-C16:1) (3HAD161), EC 4.2.1.61
   (R)-3-hydroxy-cis-palm-9-eoyl-[acyl-carrier protein] -> H2O + Trans-3-cis-9-palmitoleoyl-[acyl-carrier protein]  (cytosol)
   Genes: ACZ24217_1

37. Enoyl-[acyl-carrier-protein] reductase (NADH) (n-C16:1) (EAR161x), EC 1.3.1.9
   H+ + NADH + Trans-3-cis-9-palmitoleoyl-[acyl-carrier protein] -> Cis-hexadec-9-enoyl-[acyl-carrier protein] (n-C16:1) + NAD+  (cytosol)
   Genes: ACZ24380_1

38. 3-oxoacyl-[acyl-carrier-protein] synthase (n-C18:1) (3OAS181), EC 2.3.1.179
   H+ + Cis-hexadec-9-enoyl-[acyl-carrier protein] (n-C16:1) + Malonyl-[acyl-carrier protein] -> 3-oxo-cis-vacc-11-enoyl-[acyl-carrier protein] + Acyl carrier protein + CO2  (cytosol)
   Genes: ACZ24379_1 or ACZ24385_1

39. 3-oxoacyl-[acyl-carrier-protein] reductase (n-C18:1) (3OAR181), EC 1.1.1.100
   3-oxo-cis-vacc-11-enoyl-[acyl-carrier protein] + H+ + NADPH -> (R)-3-hydroxy-cis-vacc-11-enoyl-[acyl-carrier protein] + NADP+  (cytosol)
   Genes: ACZ24382_1

40. 3-hydroxyacyl-[acyl-carrier-protein] dehydratase (n-C18:1) (3HAD181), EC 4.2.1.61
   (R)-3-hydroxy-cis-vacc-11-enoyl-[acyl-carrier protein] -> H2O + Trans-3-cis-11-vacceoyl-[acyl-carrier protein]  (cytosol)
   Genes: ACZ24217_1

41. Enoyl-[acyl-carrier-protein] reductase (NADH) (n-C18:1) (EAR181x), EC 1.3.1.9
   H+ + NADH + Trans-3-cis-11-vacceoyl-[acyl-carrier protein] -> NAD+ + Cis-octadec-11-enoyl-[acyl-carrier protein] (n-C18:1)  (cytosol)
   Genes: ACZ24380_1

42. Acyl-[acyl-carrier-protein] synthetase  (n-C18:1) (AACPS5)
   Acyl carrier protein + ATP + Octadecenoate (n-C18:1) -> AMP + Cis-octadec-11-enoyl-[acyl-carrier protein] (n-C18:1) + Diphosphate  (cytosol)

43. Acyl-[acyl-carrier-protein] synthetase  (n-C18:0) (AACPS6), EC 6.2.1.20
   Acyl carrier protein + ATP + Octadecanoate (n-C18:0) -> AMP + Octadecanoyl-ACP (n-C18:0ACP) + Diphosphate  (cytosol)

44. Acyl-[acyl-carrier-protein] synthetase  (n-C12:0) (AACPS7), EC 6.2.1.
   Acyl carrier protein + ATP + Dodecanoate (n-C12:0) -> AMP + Dodecanoyl-ACP (n-C12:0ACP) + Diphosphate  (cytosol)

45. Trans-2-decenoyl-ACP isomerase (T2DECAI)
   Trans-Dec-2-enoyl-[acyl-carrier protein] <-> Cis-dec-3-enoyl-[acyl-carrier protein] (n-C10:1)  (cytosol)

46. 3-oxoacyl-[acyl-carrier-protein] synthase (n-C12:1) (3OAS121), EC 2.3.1.41
   Cis-dec-3-enoyl-[acyl-carrier protein] (n-C10:1) + H+ + Malonyl-[acyl-carrier protein] -> 3-oxo-cis-dodec-5-enoyl-[acyl-carrier protein] + Acyl carrier protein + CO2  (cytosol)
   Genes: ACZ24379_1 or ACZ24385_1

47. 3-oxoacyl-[acyl-carrier-protein] reductase (n-C12:1) (3OAR121), EC 1.1.1.100
   3-oxo-cis-dodec-5-enoyl-[acyl-carrier protein] + H+ + NADPH -> (R)-3-hydroxy-cis-dodec-5-enoyl-[acyl-carrier protein] + NADP+  (cytosol)
   Genes: ACZ24382_1

48. 3-hydroxyacyl-[acyl-carrier-protein] dehydratase (n-C12:1) (3HAD121), EC 4.2.1.61
   (R)-3-hydroxy-cis-dodec-5-enoyl-[acyl-carrier protein] -> H2O + Trans-3-cis-5-dodecenoyl-[acyl-carrier protein]  (cytosol)
   Genes: ACZ24217_1

49. Enoyl-[acyl-carrier-protein] reductase (NADH) (n-C12:1) (EAR121x), EC 1.3.1.9
   H+ + NADH + Trans-3-cis-5-dodecenoyl-[acyl-carrier protein] -> Cis-dodec-5-enoyl-[acyl-carrier protein] (n-C12:1) + NAD+  (cytosol)
   Genes: ACZ24380_1

50. 3-oxoacyl-[acyl-carrier-protein] synthase (n-C14:1) (3OAS141), EC 2.3.1.41
   Cis-dodec-5-enoyl-[acyl-carrier protein] (n-C12:1) + H+ + Malonyl-[acyl-carrier protein] -> 3-oxo-cis-myristol-7-eoyl-[acyl-carrier protein] + Acyl carrier protein + CO2  (cytosol)
   Genes: ACZ24379_1 or ACZ24385_1

51. 3-oxoacyl-[acyl-carrier-protein] reductase (n-C14:1) (3OAR141), EC 1.1.1.100
   3-oxo-cis-myristol-7-eoyl-[acyl-carrier protein] + H+ + NADPH -> (R)-3-hydroxy-cis-myristol-7-eoyl-[acyl-carrier protein] + NADP+  (cytosol)
   Genes: ACZ24382_1

52. 3-hydroxyacyl-[acyl-carrier-protein] dehydratase (n-C14:1) (3HAD141), EC 4.2.1.61
   (R)-3-hydroxy-cis-myristol-7-eoyl-[acyl-carrier protein] -> H2O + Trans-3-cis-7-myristoleoyl-[acyl-carrier protein]  (cytosol)
   Genes: ACZ24217_1

53. Enoyl-[acyl-carrier-protein] reductase (NADH) (n-C14:1) (EAR141x), EC 1.3.1.9
   H+ + NADH + Trans-3-cis-7-myristoleoyl-[acyl-carrier protein] -> NAD+ + Cis-tetradec-7-enoyl-[acyl-carrier protein] (n-C14:1)  (cytosol)
   Genes: ACZ24380_1

54. D-alanine-D-alanine ligase (reversible) (ALAALAr), EC 6.3.2.4
   2 D-Alanine + ATP <-> ADP + D-Alanyl-D-alanine + H+ + Phosphate  (cytosol)
   Genes: ACZ24792_1

55. UDP-N-acetylmuramoyl-L-alanyl-D-glutamyl-meso-2,6-diaminopimeloyl-D-alanyl-D-alanine synthetase (UGMDDS), EC 6.3.2.10
   D-Alanyl-D-alanine + ATP + UDP-N-acetylmuramoyl-L-alanyl-D-gamma-glutamyl-meso-2,6-diaminopimelate -> ADP + H+ + Phosphate + UDP-N-acetylmuramoyl-L-alanyl-D-glutamyl-meso-2,6-diaminopimeloyl-D-alanyl-D-alanine  (cytosol)
   Genes: ACZ24797_1

56. Phospho-N-acetylmuramoyl-pentapeptide-transferase (meso-2,6-diaminopimelate) (PAPPT3), EC 2.7.8.13
   Undecaprenyl phosphate + UDP-N-acetylmuramoyl-L-alanyl-D-glutamyl-meso-2,6-diaminopimeloyl-D-alanyl-D-alanine -> Undecaprenyl-diphospho-N-acetylmuramoyl-L-alanyl-D-glutamyl-meso-2,6-diaminopimeloyl-D-alanyl-D-alanine + UMP  (cytosol)
   Genes: ACZ24796_1

57. UDP-N-acetylglucosamine-N-acetylmuramyl-(pentapeptide)pyrophosphoryl-undecaprenol N-acetylglucosamine transferase (UAGPT3), EC 2.4.1.227
   UDP-N-acetyl-D-glucosamine + Undecaprenyl-diphospho-N-acetylmuramoyl-L-alanyl-D-glutamyl-meso-2,6-diaminopimeloyl-D-alanyl-D-alanine -> H+ + Undecaprenyl-diphospho-N-acetylmuramoyl-(N-acetylglucosamine)-L-ala-D-glu-meso-2,6-diaminopimeloyl-D-ala-D-ala + UDP  (cytosol)
   Genes: ACZ24794_1 or ACZ25036_1

58. PBP substrate translocator (UAAGMDt)
   Undecaprenyl-diphospho-N-acetylmuramoyl-(N-acetylglucosamine)-L-ala-D-glu-meso-2,6-diaminopimeloyl-D-ala-D-ala [cytosol] <-> Undecaprenyl-diphospho-N-acetylmuramoyl-(N-acetylglucosamine)-L-ala-D-glu-meso-2,6-diaminopimeloyl-D-ala-D-ala [extracellular space]
   Genes: ACZ24790_1

59. Fatty-acid-CoA thioesterase (octadecanoate) (FACOAE180), EC 3.1.2.2
   H2O + Stearoyl-CoA (n-C18:0CoA) -> CoA + H+ + Octadecanoate (n-C18:0)  (cytosol)

60. Fatty-acid-CoA ligase (tetradecenoate transport via vectoral Co-A coupling) (FACOAL141t2pp)
   ATP [cytosol] + CoA [cytosol] + H+ [periplasm] + Tetradecenoate (n-C14:1) [periplasm] -> AMP [cytosol] + H+ [cytosol] + Diphosphate [cytosol] + Tetradecenoyl-CoA (n-C14:1CoA) [cytosol]

61. Fatty-acid-CoA thioesterase (tetradecenoate) (FACOAE141)
   H2O + Tetradecenoyl-CoA (n-C14:1CoA) -> CoA + H+ + Tetradecenoate (n-C14:1)  (cytosol)

62. Glucosamine-1-phosphate N-acetyltransferase (G1PACT), EC 2.3.1.157
   Acetyl-CoA + D-Glucosamine 1-phosphate -> N-Acetyl-D-glucosamine 1-phosphate + CoA + H+  (cytosol)
   Genes: ACZ24290_1

63. UDP-N-acetylglucosamine diphosphorylase (UAGDP), EC 2.7.7.23
   N-Acetyl-D-glucosamine 1-phosphate + H+ + UTP -> Diphosphate + UDP-N-acetyl-D-glucosamine  (cytosol)
   Genes: ACZ24290_1

64. UDP-N-acetylglucosamine 1-carboxyvinyltransferase (UAGCVT), EC 2.5.1.7
   Phosphoenolpyruvate + UDP-N-acetyl-D-glucosamine -> Phosphate + UDP-N-acetyl-3-O-(1-carboxyvinyl)-D-glucosamine  (cytosol)
   Genes: ACZ24200_1

65. UDP-N-acetylenolpyruvoylglucosamine reductase (UAPGR), EC 1.3.1.98
   H+ + NADPH + UDP-N-acetyl-3-O-(1-carboxyvinyl)-D-glucosamine -> NADP+ + UDP-N-acetylmuramate  (cytosol)
   Genes: ACZ25004_1

66. UDP-N-acetylmuramoyl-L-alanine synthetase (UAMAS), EC 6.3.2.8
   L-Alanine + ATP + UDP-N-acetylmuramate -> ADP + H+ + Phosphate + UDP-N-acetylmuramoyl-L-alanine  (cytosol)
   Genes: ACZ24793_1

67. UDP-N-acetylmuramoyl-L-alanyl-D-glutamate synthetase (UAMAGS), EC 6.3.2.9
   ATP + D-Glutamate + UDP-N-acetylmuramoyl-L-alanine -> ADP + H+ + Phosphate + UDP-N-acetylmuramoyl-L-alanyl-D-glutamate  (cytosol)
   Genes: ACZ24795_1

68. UDP-N-acetylmuramoyl-L-alanyl-D-glutamyl-meso-2,6-diaminopimelate synthetase (UAAGDS), EC 6.3.2.13
   Meso-2,6-Diaminoheptanedioate + ATP + UDP-N-acetylmuramoyl-L-alanyl-D-glutamate -> ADP + H+ + Phosphate + UDP-N-acetylmuramoyl-L-alanyl-D-gamma-glutamyl-meso-2,6-diaminopimelate  (cytosol)
   Genes: ACZ24798_1

69. UTP-glucose-1-phosphate uridylyltransferase (irreversible) (GALUi), EC 2.7.7.9
   D-Glucose 1-phosphate + H+ + UTP -> Diphosphate + UDPglucose  (cytosol)
   Genes: ACZ24331_1

70. UDPglucose 6-dehydrogenase (UDPGD), EC 1.1.1.22
   H2O + 2 NAD+ + UDPglucose -> 3 H+ + 2 NADH + UDP-D-glucuronate  (cytosol)
   Genes: ACZ24366_1

71. Glutamine-fructose-6-phosphate transaminase (GF6PTA), EC 2.6.1.16
   D-Fructose 6-phosphate + L-Glutamine -> D-Glucosamine 6-phosphate + L-Glutamate  (cytosol)
   Genes: ACZ23983_1

72. Phosphoglucosamine mutase (PGAMT), EC 5.4.2.10
   D-Glucosamine 1-phosphate <-> D-Glucosamine 6-phosphate  (cytosol)
   Genes: ACZ23979_1 or ACZ25221_1

73. Glutamate racemase (GLUR), EC 5.1.1.3
   D-Glutamate <-> L-Glutamate  (cytosol)
   Genes: ACZ24114_1

74. Murein D,D-carboxypeptidase (murein5px4p) (periplasm) (MDDCP1ex), EC 3.4.16.4
   H2O + Two disacharide linked murein units, pentapeptide crosslinked tetrapeptide (A2pm->D-ala) (middle of chain) -> D-Alanine + Two disacharide linked murein units, tetrapeptide corsslinked tetrapeptide (A2pm->D-ala) (middle of chain)  (extracellular space)
   Genes: ACZ23965_1

75. Murein D,D-carboxypeptidase (murein5px4px4p) (periplasm) (MDDCP2ex), EC 3.4.16.4
   H2O + Three disacharide linked murein units (pentapeptide crosslinked tetrapeptide (A2pm->D-ala) tetrapeptide corsslinked tetrapeptide (A2pm->D-ala)) (middle of chain) -> D-Alanine + Three disacharide linked murein units (tetrapeptide crosslinked tetrapeptide (A2pm->D-ala) & tetrapeptide corsslinked tetrapeptide (A2pm->D-ala)) (middle of chain)  (extracellular space)
   Genes: ACZ23965_1

76. Murein D,D-carboxypeptidase (murein5p5p) (periplasm) (MDDCP3ex), EC 3.4.16.4
   H2O + Two linked disacharide pentapeptide murein units (uncrosslinked, middle of chain) -> D-Alanine + Two linked disacharide pentapeptide and tetrapeptide murein units (uncrosslinked, middle of chain)  (extracellular space)
   Genes: ACZ23965_1

77. Murein D,D-carboxypeptidase (murein5p4p) (periplasm) (MDDCP4ex), EC 3.4.16.4
   H2O + Two linked disacharide pentapeptide and tetrapeptide murein units (uncrosslinked, middle of chain) -> D-Alanine + Two linked disacharide tetrapeptide murein units (uncrosslinked, middle of chain)  (extracellular space)
   Genes: ACZ23965_1

78. Murein D,D-carboxypeptidase (murein5p3p) (periplasm) (MDDCP5ex), EC 3.4.16.4
   H2O + Two linked disacharide pentapeptide and tripeptide murein units (uncrosslinked, middle of chain) -> D-Alanine + Two linked disacharide tetrapeptide and tripeptide murein units (uncrosslinked, middle of chain)  (extracellular space)
   Genes: ACZ23965_1

79. Undecaprenyl-diphosphatase (UDCPDP)
   H2O + Undecaprenyl diphosphate -> H+ + Phosphate + Undecaprenyl phosphate  (cytosol)

80. Undecaprenyl phosphate 4-amino-4-deoxy L-arabinose synthase (UPLA4NT)
   Undecaprenyl phosphate + Uridine 5''-diphospho-{beta}-4-deoxy-4-amino-L-arabinose -> Undecaprenyl phosphate-4-amino-4-deoxy-L-arabinose + UDP  (cytosol)
   Genes: ACZ24863_1

Genes: ACZ24217_1, ACZ24382_1, ACZ24379_1, ACZ24385_1, ACZ24792_1, ACZ24380_1, ACZ24290_1, ACZ24331_1, ACZ23983_1, ACZ24114_1, ACZ23965_1, ACZ24796_1, ACZ23979_1, ACZ25221_1, ACZ24798_1, ACZ24790_1, ACZ24200_1, ACZ24794_1, ACZ25036_1, ACZ24795_1, ACZ24793_1, ACZ25004_1, ACZ24366_1, ACZ24797_1, ACZ24863_1